One subsystem of filtered-Reactions.tbl (DriesClose/Validation-PaRMMoSaHN), a genome-scale metabolic model of an organism or community that the file does not name: 3 reactions and 5 genes.

- H+ + Pyruvate + Glyceraldehyde3-phosphate => CO2 + 1-deoxy-D-xylulose5-phosphate in the cytosol. 1-Deoxy-D-xylulose-5-phosphate pyruvate-lyase (carboxylating) (EC 2.2.1.7, 4.1.3.37), encoded by EABAIN_07625 or EABAIN_09025.
- L-Cysteine + a [ThiI sulfur-carrier protein]-L-cysteine => L-Alanine + a ThiI persulfide in the cytosol. RXN-9787 (EC 2.8.1.7), encoded by EABAIN_02535 or EABAIN_09765 or EABAIN_10410.
- 2 Reducedferredoxin + a ThiI persulfide + Adenylated-ThiS-Proteins => AMP + 2 Oxidizedferredoxin + a [ThiI sulfur-carrier protein]-L-cysteine + C-terminal Gly-NH-CH(2)-C(O)SH residue in the cytosol. RXN-9788 (EC 2.8.1.7), encoded by EABAIN_02535 or EABAIN_09765 or EABAIN_10410.

Genes: EABAIN_07625, EABAIN_09025, EABAIN_02535, EABAIN_09765, EABAIN_10410

Subsystem: THIAZOLE-SYN-GS1